One subsystem of output_orthofinder_from_HS (PaulineGHG/aucomana), a genome-scale metabolic model of an organism or community that the file does not name: 4 reactions and 8 genes.

1. long-chain-fatty-acid--CoA ligase
   stearate + CoA + ATP -> stearoyl-CoA + AMP + diphosphate  (cytosol)
   Genes: EC042_1970

2. 3-oxo-stearoyl-[acyl-carrier protein] synthase
   H+ + a palmitoyl-[acp] + a malonyl-[acp] -> a 3-oxooctadecanoyl-[acp] + CO2 + a soluble [acyl-carrier protein]  (cytosol)
   Genes: (EC042_3754 and EC042_3751) or (EC042_1161) or (EC042_2564)

3. 3-oxo-stearoyl-[acyl-carrier protein] reductase
   a 3-oxooctadecanoyl-[acp] + NADPH + H+ -> a (3R)-3-hydroxyoctadecanoyl-[acp] + NADP+  (cytosol)
   Genes: EC042_3753 and EC042_1163

4. trans-octadec-2-enoyl-[acyl-carrier-protein] reductase
   a (2E)-octadec-2-enoyl-[acp] + NADH + H+ -> a stearoyl-[acp] + NAD+  (cytosol)
   Genes: EC042_1414

Subsystem: stearate biosynthesis II (bacteria and plants)